One subsystem of Dehalococcoides_ethenogenes_195_SEED_model (yw595/SEED), a genome-scale metabolic model of Dehalococcoides mccartyi 195: 10 reactions and 5 genes.
The model file names no subsystems; reactions are grouped by the subsystem or pathway that their identifiers have in BiGG, VMH, KEGG or MetaCyc, so a group may be only a fragment of its pathway.

reaction | equation | compartment | EC | gene rule | PMID
isopentenyl-diphosphate:NAD(P)+ oxidoreductase | NADPH + H+ + 1-Hydroxy-2-methyl-2-butenyl 4-diphosphate → H2O + NADP + Isopentenyldiphosphate | cytosol | 1.17.1.2 | peg.1299 | -
Dimethylallyl-diphosphate:isopentenyl-diphosphate | Isopentenyldiphosphate + DMAPP → PPi + Geranyldiphosphate | cytosol | 2.5.1.10 | GAPFILLING | -
Geranyl-diphosphate:isopentenyl-diphosphate geranyltrans-transferase | Isopentenyldiphosphate + Geranyldiphosphate → PPi + Farnesyldiphosphate | cytosol | 2.5.1.10 | GAPFILLING | -
dimethyallyl diphosphate:NADP+ oxidoreductase | NADPH + H+ + 1-Hydroxy-2-methyl-2-butenyl 4-diphosphate → H2O + NADP + DMAPP | cytosol | 1.17.1.2 | peg.1299 | -
1-hydroxy-2-methyl-2-(E)-butenyl 4-diphosphate reductase (ipdp) | NADH + H+ + 1-Hydroxy-2-methyl-2-butenyl 4-diphosphate → H2O + NAD + Isopentenyldiphosphate | cytosol | 1.17.1.2 | peg.1299 | -
1-Deoxy-D-xylulose-5-phosphate isomeroreductase | NADP + 2-C-methyl-D-erythritol4-phosphate ⇌ NADPH + H+ + 1-deoxy-D-xylulose5-phosphate | cytosol | 1.1.1.267 | peg.509 | -
1-hydroxy-2-methyl-2-(E)-butenyl 4-diphosphate reductase (dmpp) | NADH + H+ + 1-Hydroxy-2-methyl-2-butenyl 4-diphosphate → H2O + NAD + DMAPP | cytosol | 1.17.1.2 | peg.1299 | -
CTP: 2-C-Methyl-D-erythritol 4-phosphate cytidylyltransferase | CTP + 2-C-methyl-D-erythritol4-phosphate ⇌ PPi + 4--cytidine5-diphospho-2-C-methyl-D-erythritol | cytosol | 2.7.7.60 | GAPFILLING | -
ATP: 4-(Cytidine 5'-diphospho)-2-C-methyl-D-erythritol | ATP + 4--cytidine5-diphospho-2-C-methyl-D-erythritol ⇌ ADP + 2-phospho-4--cytidine5-diphospho-2-C-methyl-D-erythritol | cytosol | 2.7.1.148 | peg.542 | -
2-Phospho-4-(cytidine 5'-diphospho)-2-C-methyl-D-erythritol | 2-phospho-4--cytidine5-diphospho-2-C-methyl-D-erythritol ⇌ CMP + 2-C-methyl-D-erythritol2-4-cyclodiphosphate | cytosol | 4.6.1.12 | peg.70 | -

Subsystem: Terpenoid backbone biosynthesis